One subsystem of Ralstonia solanacearum GMI1000 (ModelSEED/ProjectNotebooks), a genome-scale metabolic model of Ralstonia pseudosolanacearum GMI1000: 3 reactions and 5 genes.
The model file names no subsystems; reactions are grouped by the subsystem or pathway that their identifiers have in BiGG, VMH, KEGG or MetaCyc, so a group may be only a fragment of its pathway.

1. rxn01203, EC 4.1.2.-
   2,4-Dihydroxyhept-2-enedioate => 4-Oxobutanoate + Pyruvate  (cytosol)
   Genes: peg_3863 or peg_1591 or peg_5051

2. 5-carboxymethyl-2-hydroxymuconic-semialdehyde:NAD+ oxidoreductase, EC 1.1.1.312, 1.2.1.45, 1.2.1.60
   NAD + 5-Carboxymethyl-2-hydroxymuconic semialdehyde + H2O <=> NADH + 2 H+ + 5-Carboxymethyl-2-hydroxymuconate  (cytosol)
   Genes: peg_4330

3. 5-Carboxymethyl-2-hydroxymuconate, EC 5.3.3.10
   5-Carboxymethyl-2-hydroxymuconate <=> 5-Carboxy-2-oxohept-3-enedioate  (cytosol)
   Genes: peg_2419

Subsystem: Tyrosine metabolism